1309.331 (emmamglass/PATHGENN): Alanine, aspartate and glutamate metabolism
Organism: Streptococcus mutans
17 reactions and 23 genes.
The model file names no subsystems; reactions are grouped by the subsystem or pathway that their identifiers have in BiGG, VMH, KEGG or MetaCyc, so a group may be only a fragment of its pathway.
The model names genes by KEGG entries, such as smu:SMU_2127. These are probably homologs, not this organism's own genes.

reaction | equation | compartment | EC | gene rule | PMID
Succinate-Semialdehyde Dehydrogenase (Nad(P)+) | 4-Oxobutanoate + H2O + NADP <=> NADPH + Succinate + 2 H+ | cytosol | 1.2.1.16, 1.2.1.79 | smu:SMU_2127 | -
Succinate-semialdehyde dehydrogenase | H2O + NAD + 4-Oxobutanoate <=> NADH + Succinate + 2 H+ | cytosol | 1.2.1.16, 1.2.1.24 | smu:SMU_2127 | -
L-Asparagine:2-oxo-acid aminotransferase | L-Asparagine + 2-Oxo acid <=> 2-Oxosuccinamate + L-Amino acid | cytosol | 2.6.1.14 | smu:SMU_1312 | -
2-Oxosuccinamate amidohydrolase | H2O + 2-Oxosuccinamate <=> NH3 + Oxaloacetate | cytosol | 3.5.1.-, 3.5.1.3 | smj:SMULJ23_0240 | -
2-oxoglutarate-glutamate aminotransferase | 2-Oxoglutarate + L-Aspartate <=> L-Glutamate + Oxaloacetate | cytosol | 2.6.1.1 | nbv:T478_0471 | -
Glucosamine--Fructose-6-Phosphate Aminotransferase (Isomerizing) | L-Glutamine + D-fructose-6-phosphate <=> D-Glucosamine phosphate + L-Glutamate | cytosol | 2.6.1.16 | smc:SmuNN2025_0859 | -
ALT | 2-Oxoglutarate + L-Alanine <=> Pyruvate + L-Glutamate | cytosol | 2.6.1.2 | smut:SMUGS5_08205 or lrn:CMV25_06685 | -
GOGAT | NADP + 2 L-Glutamate <=> NADPH + 2-Oxoglutarate + L-Glutamine + H+ | cytosol | 1.4.1.13 | smu:SMU_366 or dori:FH5T_11755 or smu:SMU_365 | -
Glutamate Dehydrogenase 2 | H2O + NADP + L-Glutamate <=> NADPH + NH3 + 2-Oxoglutarate + H+ | cytosol | 1.4.1.3, 1.4.1.4 | smu:SMU_366 or dori:FH5T_11755 or smu:SMU_365 or smu:SMU_913 | -
2-Oxoglutaramate amidohydrolase | 2-Oxoglutaramate + H2O <=> NH3 + 2-Oxoglutarate | cytosol | 3.5.1.-, 3.5.1.111, 3.5.1.3 | smj:SMULJ23_0240 | -
GLUN | H2O + L-Glutamine => NH3 + L-Glutamate | cytosol | 3.5.1.2, 3.5.1.38, 6.3.5.4 | smut:SMUGS5_03820 or smu:SMU_859 or pmo:Pmob_1700 or haxi:HAALTHF_04080n or bvu:BVU_4041 | -
Glutamate-Ammonia Ligase | ATP + NH3 + L-Glutamate => ADP + Phosphate + L-Glutamine + H+ | cytosol | 6.3.1.2 | smu:SMU_364 | -
ASNN | H2O + L-Asparagine => NH3 + L-Aspartate | cytosol | 3.5.1.1, 3.5.1.38 | lec:LGMK_02530 or smu:SMU_1831 | -
ARGSS | Citrulline + ATP + L-Aspartate => L-Argininosuccinate + PPi + AMP + 2 H+ | cytosol | 6.3.4.5 | smc:SmuNN2025_1616 | -
2-(Nomega-L-arginino)succinate arginine-lyase (fumarate-forming) | L-Argininosuccinate <=> L-Arginine + Fumarate | cytosol | 4.3.2.1 | smu:SMU_335 | -
L-Aspartate ammonia-lyase | L-Aspartate <=> NH3 + Fumarate | cytosol | 3.5.1.38, 4.3.1.1 | nev:NTE_00759 | -
Aspartate Racemase | L-Aspartate <=> D-Aspartate | cytosol | 5.1.1.13 | smj:SMULJ23_0043 | -